Histidine metabolism in an organism or community that the file does not name
Subsystem of MegaModel for ASV01125;seqs=10675;samples=14 from 1 members (ModelSEED/MicrobiomeNotebooks), a genome-scale metabolic model of an organism or community that the file does not name. It holds 6 reactions and 7 genes.
The model file names no subsystems; reactions are grouped by the subsystem or pathway that their identifiers have in BiGG, VMH, KEGG or MetaCyc, so a group may be only a fragment of its pathway.

reaction | equation | compartment | EC | gene rule | PMID
Histidase | L-histidine => Urocanate + Ammonium | cytosol | 4.3.1.3 | CKV72_RS09575 or CKV72_RS09610 | -
Urocanase | H2O + Urocanate => 4-Imidazolone-5-propanoate | cytosol | 4.2.1.49 | CKV72_RS09625 | -
Imidazolonepropionase | 4-Imidazolone-5-propanoate + H2O => N-Formimidoyl-L-glutamate + H+ | cytosol | 3.5.2.7 | CKV72_RS09620 | -
formimidoylglutamase | N-Formimidoyl-L-glutamate + H2O + H+ => Formamide + L-glutamate | cytosol | 3.5.3.8 | CKV72_RS07650 | -
histidinol-phosphatase | L-Histidinol phosphate + H2O => L-Histidinol + phosphate | cytosol | 3.1.3.15 | CKV72_RS04150 | -
Phosphoribosylpyrophosphate Synthetase | ATP + alpha-D-Ribose 5-phosphate <=> AMP + H+ + 5-Phospho-alpha-D-ribose 1-diphosphate | cytosol | 2.7.6.1 | CKV72_RS11560 | -